D-Glutamine and D-glutamate metabolism in Prochlorococcus marinus subsp. pastoris str. CCMP1986
Subsystem of Model Exported from COBRA Toolbox (segrelab/Prochlorococcus_Model), a genome-scale metabolic model of Prochlorococcus marinus subsp. pastoris str. CCMP1986. It holds 3 reactions and 3 genes.

reaction | equation | compartment | EC | gene rule | PMID
R00260: glutamate racemase | L-Glutamate => D-Glutamate | cytoplasm | - | COBRAProtein243 [PMM0617] | -
R02783: UDP-N-acetylmuramoyl-L-alanine:D-glutamate ligase(ADP-forming) | ATP + D-Glutamate + UDP-N-acetylmuramoyl-L-alanine => ADP + Orthophosphate + UDP-N-acetylmuramoyl-L-alanyl-D-glutamate | cytoplasm | - | COBRAProtein462 [PMM1364] | -
R03193: UDP-N-acetylmuramate:L-alanine ligase | ATP + L-Alanine + UDP-N-acetylmuramate => ADP + Orthophosphate + UDP-N-acetylmuramoyl-L-alanine | cytoplasm | - | COBRAProtein6 [PMM0022] | -